# Selenocompound metabolism - Alteromonas sp. B31-7
KEGG pathway altb00450
Organism: Alteromonas sp. B31-7 (Prokaryotes > Bacteria > other Gammaproteobacteria > Alteromonas)
Genes are placed on KEGG's reference pathway by orthology. The organism may not use every step.
Only part of this genome's gene assignments is listed here.
Class: Metabolism > Metabolism of other amino acids

Reactions:
  Selenate => Adenylyl selenate. ATP + Selenate <=> Diphosphate + Adenylyl selenate (R04929, EC 2.7.7.4). Catalysed by sulfate adenylyltransferase subunit 1: cysN (IUA53_13060); sulfate adenylyltransferase subunit 2: cysD (IUA53_13045).
  Selenohomocysteine => L-Selenomethionine. Selenohomocysteine + 5-Methyltetrahydropteroyltri-L-glutamate <=> L-Selenomethionine + Tetrahydropteroyltri-L-glutamate (R09365, EC 2.1.1.13, 2.1.1.14). Catalysed by 5-methyltetrahydrofolate--homocysteine methyltransferase: metH (IUA53_14710); 5-methyltetrahydropteroyltriglutamate--homocysteine methyltransferase: IUA53_10665.
  L-Selenomethionine => Selenomethionyl-tRNA(Met). ATP + L-Selenomethionine + tRNA(Met) <=> AMP + Diphosphate + Selenomethionyl-tRNA(Met) (R04773, EC 6.1.1.10). Catalysed by methionyl-tRNA synthetase: metG (IUA53_07310).
  Selenite => Hydrogen selenide. Hydrogen selenide + 3 NADP+ + 3 H2O <=> Selenite + 3 NADPH + 5 H+ (R03596, EC 1.8.1.9). Catalysed by thioredoxin reductase (NADPH): trxB (IUA53_08525).
  Methylselenic acid => Methaneselenol. 2 NADPH + 2 H+ + Methylselenic acid <=> 2 NADP+ + 2 H2O + Methaneselenol (R09372, EC 1.8.1.9). Catalysed by thioredoxin reductase (NADPH): trxB.
